Pathway: Glutathione metabolism - Mycobacterium intracellulare subsp. yongonense
KEGG pathway myo00480
Organism: Mycobacterium intracellulare subsp. yongonense (Prokaryotes > Bacteria > Actinomycetota > Mycobacterium)
The steps and any description are KEGG's general ones. This genome's genes are matched to them by orthology.
Class: Metabolism > Metabolism of other amino acids

Reactions
- L-Glutamate => gamma-L-Glutamyl-L-cysteine. ATP + L-Glutamate + L-Cysteine <=> ADP + Orthophosphate + gamma-L-Glutamyl-L-cysteine (R00894, EC 6.3.2.2). Catalysed by glutamate---cysteine ligase: OEM_03640; glutamate---cysteine ligase / carboxylate-amine ligase: OEM_46380, OEM_33720.
- 5-Oxoproline => L-Glutamate. ATP + 5-Oxoproline + 2 H2O <=> ADP + Orthophosphate + L-Glutamate (R00251, EC 3.5.2.9). Catalysed by 5-oxoprolinase (ATP-hydrolysing) subunit A: OEM_04930.
- Glutathione => Glutathione disulfide. Hydrogen peroxide + 2 Glutathione <=> Glutathione disulfide + 2 H2O (R00274, EC 1.11.1.9). Catalysed by glutathione peroxidase: OEM_40150.
- Glutathione => Cys-Gly + L-Glutamate. Glutathione + H2O <=> Cys-Gly + L-Glutamate (R00494, EC 3.4.19.13). Catalysed by gamma-glutamyltranspeptidase / glutathione hydrolase: OEM_06200.
- Cys-Gly => Glycine + L-Cysteine. Cys-Gly + H2O <=> L-Cysteine + Glycine (R00899, EC 3.4.11.1, 3.4.11.2). Catalysed by leucyl aminopeptidase: OEM_20390; aminopeptidase N: OEM_15690.
- Glutathione + L-Amino acid => (5-L-Glutamyl)-L-amino acid + Cys-Gly. Glutathione + L-Amino acid <=> Cys-Gly + (5-L-Glutamyl)-L-amino acid (R01262, EC 2.3.2.2). Catalysed by gamma-glutamyltranspeptidase / glutathione hydrolase: OEM_06200.
- R-S-Glutathione => R-S-Cysteinylglycine + L-Glutamate. R-S-Glutathione + H2O <=> R-S-Cysteinylglycine + L-Glutamate (R03916, EC 2.3.2.2). Catalysed by gamma-glutamyltranspeptidase / glutathione hydrolase: OEM_06200.
- R-S-Cysteinylglycine => S-Substituted L-cysteine + Glycine. R-S-Cysteinylglycine + H2O <=> S-Substituted L-cysteine + Glycine (R04951, EC 3.4.11.1, 3.4.11.2). Catalysed by leucyl aminopeptidase: OEM_20390; aminopeptidase N: OEM_15690.
- NADP+ => NADPH. Isocitrate + NADP+ <=> 2-Oxoglutarate + CO2 + NADPH + H+ (R00267, EC 1.1.1.42). Catalysed by isocitrate dehydrogenase: OEM_42080, OEM_42090.
- NADP+ => NADPH. 6-Phospho-D-gluconate + NADP+ <=> D-Ribulose 5-phosphate + CO2 + NADPH + H+ (R01528, EC 1.1.1.44). Catalysed by 6-phosphogluconate dehydrogenase: OEM_11680, OEM_25520.
- NADP+ => NADPH. beta-D-Glucose 6-phosphate + NADP+ <=> D-Glucono-1,5-lactone 6-phosphate + NADPH + H+ (R02736, EC 1.1.1.363, 1.1.1.49). Catalysed by glucose-6-phosphate 1-dehydrogenase: OEM_31440, OEM_11670, OEM_23980.
- Putrescine => Spermidine. S-Adenosylmethioninamine + Putrescine <=> 5'-Methylthioadenosine + Spermidine (R01920, EC 2.5.1.16). Catalysed by spermidine synthase: OEM_33310.
- Cadaverine => Aminopropylcadaverine. S-Adenosylmethioninamine + Cadaverine <=> 5'-Methylthioadenosine + Aminopropylcadaverine (R08359, EC 2.5.1.16). Catalysed by spermidine synthase: OEM_33310.
